One subsystem of Generated by homology with MetaCyc database (JunGeng/Microbiota-D3), a genome-scale metabolic model of Bifidobacterium adolescentis ATCC 15703: 4 reactions and 5 genes.

- S-adenosyl-L-homocysteine + H2O → adenine + S-ribosyl-L-homocysteine in the system. S-adenosylhomocysteine nucleosidase (EC 3.2.2.9), encoded by mtnN [WP_003807845.1].
- S-ribosyl-L-homocysteine → autoinducer 2 + L-homocysteine in the system. S-ribosylhomocysteine lyase (EC 4.4.1.21), encoded by BAD_RS02615 [WP_011742946.1].
- L-homocysteine + L-serine ⇌ L-cystathionine + H2O in the system. cystathionine beta-synthase (EC 4.2.1.22), encoded by BAD_RS02600 [WP_021913663.1].
- L-cysteine + O-succinyl-L-homoserine ⇌ L-cystathionine + H+ + succinate in the system. cystathionine gamma-synthase;cystathionine gamma-lyase;O-succinylhomoserine(thiol)-lyase (EC 2.5.1.48), encoded by BAD_RS02705 [WP_011742956.1] or BAD_RS02605 [WP_113736368.1].

Subsystem: L-cysteine biosynthesis VI (from L-methionine)